AGORA2 Streptococcus mutans NCTC 11060: Glyoxylate and dicarboxylate metabolism
Organism: Streptococcus mutans NCTC 11060
3 reactions and 4 genes.

reaction | equation | compartment | EC | gene rule | PMID
Glycoaldehyde:CO2 ligase | CO2 + glycolaldehyde => H+ + 3-hydroxypyruvate | cytosol | 4.1.1.40 | D821_RS06525 | -
Glycerate Kinase | ATP + D-glycerate => D-Glycerate 2-phosphate + ADP + H+ | cytosol | 2.7.1.165, 2.7.1.31 | D821_RS05395 | -
Phosphoglycolate Phosphatase | 2-phosphonatoglycolate(3-) + H2O => glycolate + phosphate | cytosol | 3.1.3.18 | WP_002279736.1 or D821_RS03995 | -

Genes: D821_RS06525, D821_RS05395, WP_002279736.1, D821_RS03995